# De Novo Triacylglycerol Biosynthesis TG(i-21:0/a-25:0/i-17:0) (SMP0041224, PW042128)

Organism: Homo sapiens
Category: Metabolic

## Summary
A triglyceride (TG, triacylglycerol, TAG, or triacylglyceride) is an ester derived from glycerol and three fatty acids. Triglycerides are the main constituents of body fat in humans and other animals, as well as vegetable fat. They are also present in the blood to enable the bidirectional transference of adipose fat and blood glucose from the liver, and are a major component of human skin oils. (Wikipedia) De novo biosynthesis of triglycerides is also known as the phosphatidic acid pathway, and it is mainly associated with the liver and adipose tissue. All membrane-localized enzymes are coloured dark green in the image. First, dihydroxyacetone phosphate (or glycerone phosphate) from glycolysis is used by the cytosolic enzyme glycerol-3-phosphate dehydrogenase [NAD(+)] to synthesize sn-glycerol 3-phosphate. Second, the mitochondrial outer membrane enzyme glycerol-3-phosphate acyltransferase esterifies an acyl-group to the sn-1 position of sn-glycerol 3-phosphate to form 1-acyl-sn-glycerol 3-phosphate (lysophosphatidic acid or LPA). The next three steps are localized to the endoplasmic reticulum membrane. The enzyme 1-acyl-sn-glycerol-3-phosphate acyltransferase converts LPA into phosphatidic acid (1,2-diacyl-sn-glycerol 3-phosphate) by esterifying an acyl-group to the sn-2 position of the glycerol backbone. Next, magnesium-dependent phosphatidate phosphatase catalyzes the conversion of phosphatidic acid into diacylglycerol. Last, the enzyme diacylglycerol O-acyltransferase synthesizes triacylglycerol from diacylglycerol and a fatty acyl-CoA.

## Proteins
Glycerol-3-phosphate acyltransferase 1, mitochondrial (GPAM, Q9HCL2); Glycerol-3-phosphate dehydrogenase [NAD(+)], cytoplasmic (GPD1, P21695); 1-acyl-sn-glycerol-3-phosphate acyltransferase alpha (AGPAT1, Q99943); Diacylglycerol O-acyltransferase 1 (DGAT1, O75907); Phosphatidate phosphatase LPIN1 (LPIN1, Q14693)

## Metabolites
Anteisopentacosanoyl-CoA; Coenzyme A; DG(i-21:0/a-25:0/0:0); Dihydroxyacetone phosphate; Glycerol 3-phosphate; Hydrogen Ion; Isoheneicosanoyl-CoA; Isoheptadecanoyl-CoA; LPA(i-21:0/0:0); NAD; NADH; PA(i-21:0/a-25:0); Phosphate; TG(i-21:0/a-25:0/i-17:0); Water

## Steps
1. NADH + Dihydroxyacetone phosphate + Hydrogen Ion => NAD + Glycerol 3-phosphate; catalysed by Glycerol-3-phosphate dehydrogenase [NAD(+)], cytoplasmic (GPD1)
2. Isoheneicosanoyl-CoA + Glycerol 3-phosphate => Coenzyme A + LPA(i-21:0/0:0); catalysed by Glycerol-3-phosphate acyltransferase 1, mitochondrial (GPAM)
3. LPA(i-21:0/0:0) + Anteisopentacosanoyl-CoA => Coenzyme A + PA(i-21:0/a-25:0); catalysed by 1-acyl-sn-glycerol-3-phosphate acyltransferase alpha (AGPAT1)
4. Water + PA(i-21:0/a-25:0) => DG(i-21:0/a-25:0/0:0) + Phosphate; catalysed by Phosphatidate phosphatase LPIN1 (LPIN1)
5. DG(i-21:0/a-25:0/0:0) + Isoheptadecanoyl-CoA => Coenzyme A + TG(i-21:0/a-25:0/i-17:0); catalysed by Diacylglycerol O-acyltransferase 1 (DGAT1)

## Linked pathways
Glycolysis via Dihydroxyacetone phosphate

## References
PMID 18238778, PMID 21873652, PMID 16214399, PMID 8944226, PMID 24549054, PMID 7772607, PMID 14702039, PMID 17974005